# Pyruvate metabolism - Chlamydia trachomatis RC-J(s)/122
KEGG pathway ctjs00620
Organism: Chlamydia trachomatis RC-J(s)/122 (Prokaryotes > Bacteria > Chlamydiota > Chlamydia)
Genes are placed on KEGG's reference pathway by orthology. The organism may not use every step.
Only part of this genome's gene assignments is listed here.
Class: Metabolism > Carbohydrate metabolism

Pyruvate oxidation, pyruvate => acetyl-CoA (module M00307, complete in this genome):
(1) Pyruvate + Thiamin diphosphate => 2-(alpha-Hydroxyethyl)thiamine diphosphate. Pyruvate + Thiamin diphosphate <=> 2-(alpha-Hydroxyethyl)thiamine diphosphate + CO2 (R00014, EC 1.2.4.1). Catalysed by pyruvate dehydrogenase E1 component subunit alpha: CTRC122_01280; pyruvate dehydrogenase E1 component subunit beta: CTRC122_01285.
(2) 2-(alpha-Hydroxyethyl)thiamine diphosphate + Enzyme N6-(lipoyl)lysine <=> [Dihydrolipoyllysine-residue acetyltransferase] S-acetyldihydrolipoyllysine + Thiamin diphosphate (R03270, EC 1.2.4.1). Catalysed by pyruvate dehydrogenase E1 component subunit alpha: CTRC122_01280; pyruvate dehydrogenase E1 component subunit beta: CTRC122_01285.
(3) [Dihydrolipoyllysine-residue acetyltransferase] S-acetyldihydrolipoyllysine <=> Acetyl-CoA + Enzyme N6-(dihydrolipoyl)lysine. Acetyl-CoA + Enzyme N6-(dihydrolipoyl)lysine <=> CoA + [Dihydrolipoyllysine-residue acetyltransferase] S-acetyldihydrolipoyllysine (R02569, EC 2.3.1.12). Catalysed by pyruvate dehydrogenase E2 component (dihydrolipoyllysine-residue acetyltransferase): CTRC122_01290.
Alternative to steps 1-3: Pyruvate => Acetyl-CoA. Pyruvate + CoA + NAD+ <=> Acetyl-CoA + CO2 + NADH + H+ (R00209, EC 1.2.1.104). Catalysed by pyruvate dehydrogenase E1 component subunit alpha: CTRC122_01280; pyruvate dehydrogenase E1 component subunit beta: CTRC122_01285; dihydrolipoyl dehydrogenase: CTRC122_02965; pyruvate dehydrogenase E2 component (dihydrolipoyllysine-residue acetyltransferase): CTRC122_01290.
(4) Enzyme N6-(dihydrolipoyl)lysine <=> Enzyme N6-(lipoyl)lysine. Enzyme N6-(dihydrolipoyl)lysine + NAD+ <=> Enzyme N6-(lipoyl)lysine + NADH + H+ (R07618, EC 1.8.1.4). Catalysed by dihydrolipoyl dehydrogenase: CTRC122_02965.

Further reactions:
Oxaloacetate <=> (S)-Malate. (S)-Malate + NAD+ <=> Oxaloacetate + NADH + H+ (R00342, EC 1.1.1.37). Catalysed by malate dehydrogenase: CTRC122_01990.
Phosphoenolpyruvate => Pyruvate. ATP + Pyruvate <=> ADP + Phosphoenolpyruvate (R00200, EC 2.7.1.40). Catalysed by pyruvate kinase: CTRC122_01745.
Acetyl-CoA => Malonyl-CoA. ATP + Acetyl-CoA + HCO3- <=> ADP + Orthophosphate + Malonyl-CoA (R00742, EC 6.4.1.2). Catalysed by acetyl-CoA carboxylase, biotin carboxylase subunit: CTRC122_00655; acetyl-CoA carboxylase carboxyl transferase subunit alpha: CTRC122_01385; acetyl-CoA carboxylase carboxyl transferase subunit beta: CTRC122_01525.
Phosphoenolpyruvate => Pyruvate. Nucleoside triphosphate + Pyruvate <=> NDP + Phosphoenolpyruvate (R02320, EC 2.7.1.40). Catalysed by pyruvate kinase: CTRC122_01745.
Oxaloacetate <=> Phosphoenolpyruvate. GTP + Oxaloacetate <=> GDP + Phosphoenolpyruvate + CO2 (R00431, EC 4.1.1.32). Catalysed by phosphoenolpyruvate carboxykinase (GTP): CTRC122_03805.
Oxaloacetate <=> Phosphoenolpyruvate. ITP + Oxaloacetate <=> IDP + Phosphoenolpyruvate + CO2 (R00726, EC 4.1.1.32). Catalysed by phosphoenolpyruvate carboxykinase (GTP): CTRC122_03805.

Modules complete in this genome:
Pyruvate oxidation, pyruvate => acetyl-CoA (M00307)
